2702.157 (emmamglass/Gardnerella_Pangenome): Tyrosine metabolism
Organism: Gardnerella vaginalis
5 reactions and 4 genes.
The model file names no subsystems; reactions are grouped by the subsystem or pathway that their identifiers have in BiGG, VMH, KEGG or MetaCyc, so a group may be only a fragment of its pathway.
Gene identifiers with a prefix, such as aamy:GFC30_1750, appear to be sequence matches in KEGG and can belong to other species.

1. 5-Oxopent-3-ene-1,2,5-tricarboxylate carboxy-lyase (rxn03041_c), EC 4.1.1.68
   5-Carboxy-2-oxohept-3-enedioate + H+ => 2-Hydroxyhepta-2,4-dienedioate + CO2  (cytosol)
   Genes: aamy:GFC30_1750

2. rxn02885 (rxn02885_c), EC 5.3.2.M1, 5.3.3.-
   2-Oxohept-3-enedioate <=> 2-Hydroxyhepta-2,4-dienedioate  (cytosol)
   Genes: aamy:GFC30_1750

3. 3,4-Dihydroxyphenylglycolaldehyde Reductase (rxn38318_c), EC 1.1.1.1
   3,4-Dihydroxymandelaldehyde + NADH + H+ <=> 3,4-Dihydroxyphenylethyleneglycol + NAD  (cytosol)
   Genes: gva:HMPREF0424_0254

4. 3,4-Dihydroxy-L-Phenylalanine:Oxygen 4,5-Oxidoreductase (Recyclizing) (rxn01494_c), EC 1.13.11.-, 1.13.11.29
   L-Dopa + O2 => 4-(L-Alanin-3-yl)-2-hydroxy-cis,cis-muconate 6-semialdehyde + H+  (cytosol)
   Genes: mtv:RVBD_0781

5. 3-(4-Hydroxyphenyl)pyruvate keto-enol-isomerase (rxn02397_c), EC 5.3.2.1
   p-hydroxyphenylpyruvate => 4-Hydroxy-enol-phenylpyruvate  (cytosol)
   Genes: tee:Tel_09965